A KEGG organism pathway
Organism: Corynebacterium diphtheriae NCTC11397 (Prokaryotes > Bacteria > Actinomycetota > Corynebacterium)
The steps and any description are KEGG's general ones. This genome's genes are matched to them by orthology.

Reactions
  L-Asparagine => L-Aspartate. L-Asparagine + H2O <=> L-Aspartate + Ammonia (R00485, EC 3.5.1.1). Catalysed by L-asparaginase: ansB (ERS451417_00414), ansA (ERS451417_01609).
  Glycine <=> L-Serine. 5,10-Methylenetetrahydrofolate + Glycine + H2O <=> Tetrahydrofolate + L-Serine (R00945, EC 2.1.2.1). Catalysed by glycine hydroxymethyltransferase: glyA (ERS451417_00836).

Name of this pathway: Cyanoamino acid metabolism - Corynebacterium diphtheriae NCTC11397
KEGG pathway cdip00460
Class: Metabolism > Metabolism of other amino acids
